De Novo Triacylglycerol Biosynthesis TG(i-20:0/a-25:0/a-21:0) (SMP0040346, PW041250)

Organism: Homo sapiens
Category: Metabolite Pathway / Metabolic

Description:
A triglyceride (TG, triacylglycerol, TAG, or triacylglyceride) is an ester derived from glycerol and three fatty acids. Triglycerides are the main constituents of body fat in humans and other animals, as well as vegetable fat. They are also present in the blood to enable the bidirectional transference of adipose fat and blood glucose from the liver, and are a major component of human skin oils. (Wikipedia) De novo biosynthesis of triglycerides is also known as the phosphatidic acid pathway, and it is mainly associated with the liver and adipose tissue. All membrane-localized enzymes are coloured dark green in the image. First, dihydroxyacetone phosphate (or glycerone phosphate) from glycolysis is used by the cytosolic enzyme glycerol-3-phosphate dehydrogenase [NAD(+)] to synthesize sn-glycerol 3-phosphate. Second, the mitochondrial outer membrane enzyme glycerol-3-phosphate acyltransferase esterifies an acyl-group to the sn-1 position of sn-glycerol 3-phosphate to form 1-acyl-sn-glycerol 3-phosphate (lysophosphatidic acid or LPA). The next three steps are localized to the endoplasmic reticulum membrane. The enzyme 1-acyl-sn-glycerol-3-phosphate acyltransferase converts LPA into phosphatidic acid (1,2-diacyl-sn-glycerol 3-phosphate) by esterifying an acyl-group to the sn-2 position of the glycerol backbone. Next, magnesium-dependent phosphatidate phosphatase catalyzes the conversion of phosphatidic acid into diacylglycerol. Last, the enzyme diacylglycerol O-acyltransferase synthesizes triacylglycerol from diacylglycerol and a fatty acyl-CoA.

Steps:
1. NADH + Dihydroxyacetone phosphate + Hydrogen Ion => NAD + Glycerol 3-phosphate; enzyme: Glycerol-3-phosphate dehydrogenase [NAD(+)], cytoplasmic (GPD1)
2. Isoeicosanoyl-CoA + Glycerol 3-phosphate => Coenzyme A + LPA(i-20:0/0:0); enzyme: Glycerol-3-phosphate acyltransferase 1, mitochondrial (GPAM)
3. LPA(i-20:0/0:0) + Anteisopentacosanoyl-CoA => Coenzyme A + PA(i-20:0/a-25:0); enzyme: 1-acyl-sn-glycerol-3-phosphate acyltransferase alpha (AGPAT1)
4. Water + PA(i-20:0/a-25:0) => DG(i-20:0/a-25:0/0:0) + Phosphate; enzyme: Phosphatidate phosphatase LPIN1 (LPIN1)
5. Anteisoheneicosanoyl-CoA + DG(i-20:0/a-25:0/0:0) => TG(i-20:0/a-25:0/a-21:0) + Coenzyme A; enzyme: Diacylglycerol O-acyltransferase 1 (DGAT1)

Linked pathways:
Glycolysis via Dihydroxyacetone phosphate

Proteins:
Glycerol-3-phosphate acyltransferase 1, mitochondrial (GPAM, Q9HCL2); Glycerol-3-phosphate dehydrogenase [NAD(+)], cytoplasmic (GPD1, P21695); 1-acyl-sn-glycerol-3-phosphate acyltransferase alpha (AGPAT1, Q99943); Diacylglycerol O-acyltransferase 1 (DGAT1, O75907); Phosphatidate phosphatase LPIN1 (LPIN1, Q14693)

Metabolites:
Anteisoheneicosanoyl-CoA; Anteisopentacosanoyl-CoA; Coenzyme A; DG(i-20:0/a-25:0/0:0); Dihydroxyacetone phosphate; Glycerol 3-phosphate; Hydrogen Ion; Isoeicosanoyl-CoA; LPA(i-20:0/0:0); NAD; NADH; PA(i-20:0/a-25:0); Phosphate; TG(i-20:0/a-25:0/a-21:0); Water

References:
PMID 18238778, PMID 21873652, PMID 16214399, PMID 8944226, PMID 24549054, PMID 7772607, PMID 14702039, PMID 17974005